Escherichia coli str. K-12 substr. MG1655 (brsynth/rpExtractSink): Transport, chloroplast
Organism: Escherichia coli K-12
13 reactions and 12 genes.
The model file names no subsystems; reactions are grouped by the subsystem or pathway that their identifiers have in BiGG, VMH, KEGG or MetaCyc, so a group may be only a fragment of its pathway.

reaction | equation | compartment | EC | gene rule | PMID
R66274B98 | octadecanoate [extracellular region] => octadecanoate [periplasmic space] | several | - | FADL_ECOLI | -
R66BBD05C | (9Z)-octadecenoate [extracellular region] => (9Z)-octadecenoate [periplasmic space] | several | - | FADL_ECOLI | -
R68A0A331 | hexadecanoate [extracellular region] => hexadecanoate [periplasmic space] | several | - | FADL_ECOLI | -
R775CB9F2 | beta-alanine [periplasmic space] <=> beta-alanine [extracellular region] | several | - | OMPC_ECOLI or OMPF_ECOLI or OMPN_ECOLI or PHOE_ECOLI | -
R801260B | sulfite [periplasmic space] <=> sulfite [extracellular region] | several | - | OMPC_ECOLI or OMPF_ECOLI or OMPN_ECOLI or PHOE_ECOLI | -
RFD2970A9 | H(+) [periplasmic space] + 4-aminobutanoate [periplasmic space] => H(+) [cytoplasm] + 4-aminobutanoate [cytoplasm] | several | - | GABP_ECOLI | -
RC64BB9D | 4-aminobutanoate [periplasmic space] + L-glutamate [cytoplasm] <=> 4-aminobutanoate [cytoplasm] + L-glutamate [periplasmic space] | several | - | GADC_ECOLI | -
RC1B1BF31 | Na(+) [periplasmic space] + L-glutamate [periplasmic space] => Na(+) [cytoplasm] + L-glutamate [cytoplasm] | several | - | GLTS_ECOLI | -
R41EF707B | H(+) [periplasmic space] + Na(+) [cytoplasm] => H(+) [cytoplasm] + Na(+) [periplasmic space] | several | - | CHAA_ECOLI or MDFA_ECOLI | -
R3C436F8 | Na(+) [periplasmic space] + glycine [periplasmic space] => Na(+) [cytoplasm] + glycine [cytoplasm] | several | - | YAAJ_ECOLI | -
RA995A3A2 | L-threonine [periplasmic space] + Na(+) [periplasmic space] => L-threonine [cytoplasm] + Na(+) [cytoplasm] | several | - | SSTT_ECOLI | -
RAF11005C | Na(+) [periplasmic space] + L-serine [periplasmic space] => Na(+) [cytoplasm] + L-serine [cytoplasm] | several | - | SSTT_ECOLI | -
RBC690E01 | Na(+) [periplasmic space] <=> Na(+) [extracellular region] | several | - | OMPC_ECOLI or OMPF_ECOLI or OMPN_ECOLI or PHOE_ECOLI | -